4-aminobutanoate degradation V in an organism or community that the file does not name
Subsystem of LF82 (PaulineGHG/aucomana), a genome-scale metabolic model of an organism or community that the file does not name. It holds 3 reactions and 5 genes.

1. acetate CoA-transferase (R11-RXN)
   butanoyl-CoA + acetate ⇌ butanoate + acetyl-CoA  (cytosol)
   Genes: (LF82_0188) or (LF82_2872) or (LF82_0185)

2. 4-Aminobutanoate:2-oxoglutarate aminotransferase (GABATRANSAM-RXN)
   4-aminobutanoate + 2-oxoglutarate ⇌ succinate semialdehyde + L-glutamate  (cytosol)
   Genes: LF82_0784

3. L-Glutamate:NAD+ oxidoreductase (deaminating) (GLUTAMATE-DEHYDROGENASE-RXN)
   L-glutamate + NAD+ + H2O ⇌ 2-oxoglutarate + ammonium + NADH + H+  (cytosol)
   Genes: predicted_UTI89_C0015_vs_CU651637.1;predicted_c0018_vs_CU651637.1

Genes: LF82_0784, predicted_UTI89_C0015_vs_CU651637.1;predicted_c0018_vs_CU651637.1, LF82_0188, LF82_2872, LF82_0185